Histidine metabolism in Klebsiella pneumoniae subsp pneumoniae KPNIH16
Subsystem of AGORA2 Klebsiella pneumoniae subsp pneumoniae KPNIH16, a genome-scale metabolic model of Klebsiella pneumoniae subsp pneumoniae KPNIH16, version 2.01. It holds 19 reactions and 34 genes.
Reactions are grouped by the subsystem they have in other AGORA2 strains.

1. ATP phosphoribosyltransferase, EC 2.4.2.17
   ATP + 5-Phospho-alpha-D-ribose 1-diphosphate → Diphosphate + 1-(5-Phosphoribosyl)-ATP  (cytoplasm)
   Genes: 1128950.3.5291_1.peg

2. phosphoribosyl-ATP pyrophosphatase, EC 3.6.1.31
   H2O + 1-(5-Phosphoribosyl)-ATP → H+ + Diphosphate + 1-(5-Phosphoribosyl)-AMP  (cytoplasm)
   Genes: 1128950.3.5284_5_4.peg

3. phosphoribosyl-AMP cyclohydrolase, EC 3.5.4.19
   H2O + 1-(5-Phosphoribosyl)-AMP → 1-(5-Phosphoribosyl)-5-[(5-phosphoribosylamino)methylideneamino]imidazole-4-carboxamide  (cytoplasm)
   Genes: 1128950.3.5284_5_4.peg

4. 1-(5-phosphoribosyl)-5-[(5-phosphoribosylamino)methylideneamino)imidazole-4-carboxamide isomerase, EC 5.3.1.16
   1-(5-Phosphoribosyl)-5-[(5-phosphoribosylamino)methylideneamino]imidazole-4-carboxamide ⇌ 5-[(5-phospho-1-deoxyribulos-1-ylamino)methylideneamino]-1-(5-phosphoribosyl)imidazole-4-carboxamide  (cytoplasm)
   Genes: 1128950.3.5286_6.peg

5. Imidazole-glycerol-3-phosphate synthase, EC 2.4.2.-
   L-glutamine + 5-[(5-phospho-1-deoxyribulos-1-ylamino)methylideneamino]-1-(5-phosphoribosyl)imidazole-4-carboxamide → 5-Amino-1-(5-Phospho-D-ribosyl)imidazole-4-carboxamide + D-erythro-1-(Imidazol-4-yl)glycerol 3-phosphate + L-glutamate + H+  (cytoplasm)
   Genes: 1128950.3.5287_7.peg

6. imidazoleglycerol-phosphate dehydratase, EC 4.2.1.19
   D-erythro-1-(Imidazol-4-yl)glycerol 3-phosphate → H2O + 3-(Imidazol-4-yl)-2-oxopropyl phosphate  (cytoplasm)
   Genes: 1128950.3.5288_11_8.peg

7. Histidinol-phosphate aminotransferase (EC 2.6.1.9)
   2-Oxoglutarate + L-Histidinol phosphate ⇌ L-glutamate + 3-(Imidazol-4-yl)-2-oxopropyl phosphate  (cytoplasm)
   Genes: 1128950.3.5289_9.peg

8. histidinol-phosphatase, EC 3.1.3.15
   H2O + L-Histidinol phosphate → L-Histidinol + phosphate  (cytoplasm)
   Genes: 1128950.3.5288_11_8.peg

9. histidinol dehydrogenase, EC 1.1.1.23
   H2O + L-Histidinol + 2 NAD+ → 3 H+ + L-histidine + 2 NADH  (cytoplasm)
   Genes: 1128950.3.5290_15.peg

10. Histidase, EC 4.3.1.3
   L-histidine → Ammonium + Urocanate  (cytoplasm)
   Genes: WP_002895420.1 or KPNIH16_RS22210

11. Urocanase, EC 4.2.1.49
   H2O + Urocanate → 4-Imidazolone-5-propanoate  (cytoplasm)
   Genes: KPNIH16_RS22205 or WP_004151699.1

12. Imidazolonepropionase, EC 3.5.2.7
   4-Imidazolone-5-propanoate + H2O → N-Formimidoyl-L-glutamate + H+  (cytoplasm)
   Genes: KPNIH16_RS22190 or WP_004151697.1

13. formimidoylglutamase, EC 3.5.3.8
   N-Formimidoyl-L-glutamate + H2O + H+ → Formamide + L-glutamate  (cytoplasm)
   Genes: KPNIH16_RS22195 or KPNIH16_RS03600

14. Histidine Decarboxylase, EC 4.1.1.22, 4.1.1.28
   H+ + L-histidine → CO2 + Histamine  (cytoplasm)
   Genes: WP_004151857.1 or KPNIH16_RS09435

15. L-histidinol:NAD+ oxidoreductase
   L-Histidinol + NAD+ ⇌ H+ + L-Histidinal + NADH  (cytoplasm)
   Genes: KPNIH16_RS01775 or WP_004152514.1 or WP_004152514.1 or KPNIH16_RS01775

16. L-histidinal:NAD+ oxidoreductase
   H2O + L-Histidinal + NAD+ → 2 H+ + L-histidine + NADH  (cytoplasm)
   Genes: WP_004152514.1 or KPNIH16_RS01775 or KPNIH16_RS01775 or WP_004152514.1

17. Imidazole Acetaldeyde Dehydrogenase, EC 1.2.1.3
   H2O + imidazole-4-acetaldehyde + NAD+ → 2 H+ + imidazol-4-ylacetate + NADH  (cytoplasm)
   Genes: WP_004151035.1 or WP_004151779.1 or WP_004151810.1 or WP_004152003.1 or WP_004150814.1 or KPNIH16_RS18945 or WP_004151568.1 or KPNIH16_RS18010 or WP_002901243.1 or WP_002915818.1 or KPNIH16_RS04955

18. iad[c] amidohydrolase, EC 3.5.1.4
   H2O + Indole-3-acetamide → indole-3-acetate + Ammonium  (cytoplasm)
   Genes: KPNIH16_RS22715 or KPNIH16_RS21575

19. N-Formyl-L-aspartate amidohydrolase
   H2O + N-Formyl-L-aspartate ⇌ L-aspartate + Formate  (cytoplasm)
   Genes: KPNIH16_RS03375 or WP_002898927.1